AGORA2 Cronobacter sakazakii ATCC BAA 894: Reactions with no subsystem
Organism: Cronobacter sakazakii ATCC BAA 894
26 reactions and 7 genes.

- ADP [cytosol] + 4 H+ [periplasm] + phosphate [cytosol] → ATP [cytosol] + H2O [cytosol] + 3 H+ [cytosol]. ATP synthase (four protons for one ATP), periplasmatic, no gene assigned.
- 2 H+ [cytosol] + 0.5 O2 [cytosol] + Ubiquinol-8 [cytosol] → H2O [cytosol] + 2 H+ [periplasm] + Ubiquinone-8 [cytosol]. cytochrome oxidase bd (ubiquinol-8: 2 protons), periplasmatic, no gene assigned.
- Formate [cytosol] + 3 H+ [cytosol] + Ubiquinone-8 [cytosol] → CO2 [cytosol] + 2 H+ [periplasm] + Ubiquinol-8 [cytosol]. formate dehydrogenase (quinone-8: 2 protons), periplasmatic, no gene assigned.
- Reduced FMN + Isethionic acid + O2 → FMN + glycolaldehyde + H2O + H+ + Sulfite in the cytosol. FMNH2-dependent monooxygenase (EC 1.14.14.5), encoded by g.683.peg.1240.
- Reduced FMN + methanesulfonate + O2 → formaldehyde + FMN + H2O + H+ + Sulfite in the cytosol. FMNH2-dependent monooxygenase (methanesulfonate) (EC 1.14.14.34, 1.14.14.5, 1.14.14.), encoded by g.683.peg.1240.
- ethanesulfonate + Reduced FMN + O2 → Acetaldehyde + FMN + H2O + H+ + Sulfite in the cytosol. FMNH2-dependent monooxygenase (ethanesulfonate), encoded by g.683.peg.1240.
- butanesulfonate + Reduced FMN + O2 → Butanal + FMN + H2O + H+ + Sulfite in the cytosol. FMNH2-dependent monooxygenase (butanesulfonate) (EC 1.14.14.5), encoded by g.683.peg.1240.
- Reduced FMN + hexanesulfonate + O2 → FMN + H2O + H+ + hexanal + Sulfite in the cytosol. FMN-dependent monooxygenase (hexanesulfonate), encoded by g.683.peg.1240.
- Reduced FMN + O2 + sulfoacetate → FMN + glyoxylate + H2O + H+ + Sulfite in the cytosol. FMNH2-dependent monooxygenase (sulfoacetate), encoded by g.683.peg.1240.
- 2 Fe2+ + H+ + NAD+ ⇌ 2 Fe3+ + NADH in the cytosol. Fe2 NAD oxidoreductase, encoded by g.683.peg.1986.
- 0.0030965 10-Formyltetrahydrofolate + 0.0030965 2-Demethylmenaquinone 8 + 0.0030965 5-Methyltetrahydrofolate + 0.0030965 acyl carrier protein + 0.025011 Peptidoglycan polymer (n subunits) + 0.0030965 Adenosylcobalamin + 0.42793 L-alanine + 0.0030965 S-Adenosyl-L-methionine + 0.2467 L-arginine + 0.20083 L-asparagine + 0.20083 L-aspartate + 40.1102 ATP + 0.0030965 calcium(2+) + 0.0030965 Chloride + 0.010648 cardiolipin (tetraoctadecanoyl, n-C18:0) + 0.010648 cardiolipin (14-methyl-hexadecanoyl, anteiso-C17) + 0.010648 cardiolipin (15-methyl-hexadecanoyl, iso-C17) + 0.0030965 CoA + 0.0030965 Co2+ + 0.025011 core oligosaccharide lipid A + 0.084104 CTP + 0.0030965 Cu2+ + 0.076146 L-cysteine + 0.013862 dATP + 0.018177 dCTP + 0.018177 dGTP + DNA replication + 0.02504 dTDP-L-rhamnose + 0.013862 dTTP + 0.0030965 FAD + 0.0030965 Fe2+ + 0.0030965 Fe3+ + 0.21909 L-glutamine + 0.21909 L-glutamate + 0.50987 Glycine + 0.0030965 Reduced glutathione + 0.13541 GTP + 35.5403 H2O + 0.079264 L-histidine + 0.2418 L-isoleucine + 0.0030965 potassium + 0.02504 KDO(2)-lipid IV(A) with laurate + 0.37539 L-leucine + 0.28544 L-lysine + 0.1278 L-methionine + 0.0030965 magnesium + 0.0030965 Mn2+ + 0.0030965 Menaquinone 8 + 0.0030965 NAD+ + 0.0030965 NADP+ + 0.010648 phosphatidylethanolamine (dioctadecanoyl, n-C18:0) + 0.010648 Phosphatidylethanolamine (14-methyl-hexadecanoyl, anteiso-C17) + 0.010648 Phosphatidylethanolamine (15-methyl-hexadecanoyl, iso-C17) + 0.010648 Phosphatidylglycerol (dioctadecanoyl, n-C18:0) + 0.010648 Phosphatidylglycerol (14-methyl-hexadecanoyl, anteiso-C17) + 0.010648 Phosphatidylglycerol (15-methyl-hexadecanoyl, iso-C17) + 0.15452 L-phenylalanine + 0.0030965 Protoheme + 0.18435 L-proline + Protein biosynthesis + 0.0030965 Putrescine + 0.0030965 Pyridoxal 5-phosphate + 0.0030965 Ubiquinone-8 + 0.0030965 Riboflavin + RNA transcription + 0.17946 L-serine + 0.0030965 Siroheme + 0.0030965 sulfate + 0.0030965 Spermidine + 0.0030965 5,6,7,8-Tetrahydrofolate + 0.0030965 Thiamine diphosphate + 0.21107 L-threonine + 0.047202 L-tryptophan + 0.12068 L-tyrosine + 0.025011 Undecaprenyl diphosphate + 0.090832 UTP + 0.35223 L-valine + 0.0030965 Zinc → 0.025011 Peptidoglycan polymer (n-1 subunits) + 40 ADP + 0.0030965 apoprotein + Produced biomass + 0.0030965 Cobinamide + 0.0030965 5,6-Dimethylbenzimidazole + 40 H+ + 39.9969 phosphate + 0.4846 Diphosphate in the cytosol. biomass409, no gene assigned.
- H+ + NADH + Riboflavin → NAD+ + Reduced riboflavin in the cytosol. flavin reductase (NAD) (EC 1.5.1.36, 1.5.1.41), encoded by g.683.peg.1126.
- Reduced ferredoxin + NADP+ → Oxidized ferredoxin + H+ + NADPH in the cytosol. frdo (EC 1.18.1.2), encoded by g.683.peg.2850.
- Hydrogen [cytosol] + 2 H+ [cytosol] + Ubiquinone-8 [cytosol] → 2 H+ [periplasm] + Ubiquinol-8 [cytosol]. hydrogenase (ubiquinone-8: 2 protons), periplasmatic, no gene assigned.
- H+ + NADH + Ubiquinone-8 → NAD+ + Ubiquinol-8 in the cytosol. NADH dehydrogenase (ubiquinone-8 ) (EC 1.6.5.3), encoded by g.683.peg.1363.
- 4.5 H+ [cytosol] + NADH [cytosol] + Ubiquinone-8 [cytosol] → 3.5 H+ [periplasm] + NAD+ [cytosol] + Ubiquinol-8 [cytosol]. NADH dehydrogenase (ubiquinone-8 & 3.5 protons), periplasmatic, no gene assigned.
- 2 H+ [cytosol] + Nitrate [cytosol] + Ubiquinol-8 [cytosol] → H2O [cytosol] + 2 H+ [periplasm] + Nitrite [cytosol] + Ubiquinone-8 [cytosol]. Nitrate reductase (Ubiquinol-8), periplasmatic, no gene assigned.
- 5 H+ + 3 NADH + Nitrite → 2 H2O + 3 NAD+ + Ammonium in the cytosol. nitrite Reductase (NADH) (EC 1.7.1.15), encoded by 290339.8.peg.3892 and 290339.8.peg.3893.
- 5 H+ + 3 NADPH + Nitrite → 2 H2O + 3 NADP+ + Ammonium in the cytosol. Nitrite reductase (NADP) (EC 1.7.1.4), encoded by 290339.8.peg.3892 and 290339.8.peg.3893.
- 4 H+ [cytosol] + Menaquinol 8 [cytosol] + 0.5 O2 [cytosol] → H2O [cytosol] + 4 H+ [periplasm] + Menaquinone 8 [cytosol]. Cytochrome oxidase, proton pump (Menaquinol), periplasmatic, no gene assigned.
- H+ + Menaquinone 8 + NADH → Menaquinol 8 + NAD+ in the cytosol. NADH dehydrogenase (menaquinone-8 & 0 protons) (EC 1.6.5.3), encoded by g.683.peg.1363.
- 2 H+ [cytosol] + Menaquinol 8 [cytosol] + 0.5 O2 [cytosol] → H2O [cytosol] + 2 H+ [periplasm] + Menaquinone 8 [cytosol]. cytochrome oxidase bd (menaquinol-8: 2 protons), periplasmatic, no gene assigned.
- Dimethyl sulfoxide [periplasm] + Menaquinol 8 [cytosol] → Dimethyl sulfide [periplasm] + H2O [periplasm] + Menaquinone 8 [cytosol]. Dimethyl sulfoxide reductase (Menaquinol), periplasmatic, no gene assigned.
- 2 H+ [cytosol] + Menaquinol 8 [cytosol] + Nitrate [cytosol] → H2O [cytosol] + 2 H+ [periplasm] + Menaquinone 8 [cytosol] + Nitrite [cytosol]. Nitrate reductase (Menaquinol-8), periplasmatic, no gene assigned.
- 2-Demethylmenaquinol 8 [cytosol] + Dimethyl sulfoxide [periplasm] → 2-Demethylmenaquinone 8 [cytosol] + Dimethyl sulfide [periplasm] + H2O [periplasm]. Dimethyl sulfoxide reductase (2-demethylmenaquinone), periplasmatic, no gene assigned.
- 2-Demethylmenaquinone 8 + H+ + NADH → 2-Demethylmenaquinol 8 + NAD+ in the cytosol. NADH dehydrogenase (demethylmenaquinone-8 & 0 protons) (EC 1.6.5.3), encoded by g.683.peg.1363.

Genes: g.683.peg.1240, g.683.peg.1986, g.683.peg.1126, g.683.peg.2850, g.683.peg.1363, 290339.8.peg.3892, 290339.8.peg.3893